Organism: Homo sapiens
Category: Metabolic

Description:
A triglyceride (TG, triacylglycerol, TAG, or triacylglyceride) is an ester derived from glycerol and three fatty acids. Triglycerides are the main constituents of body fat in humans and other animals, as well as vegetable fat. They are also present in the blood to enable the bidirectional transference of adipose fat and blood glucose from the liver, and are a major component of human skin oils. (Wikipedia) De novo biosynthesis of triglycerides is also known as the phosphatidic acid pathway, and it is mainly associated with the liver and adipose tissue. All membrane-localized enzymes are coloured dark green in the image. First, dihydroxyacetone phosphate (or glycerone phosphate) from glycolysis is used by the cytosolic enzyme glycerol-3-phosphate dehydrogenase [NAD(+)] to synthesize sn-glycerol 3-phosphate. Second, the mitochondrial outer membrane enzyme glycerol-3-phosphate acyltransferase esterifies an acyl-group to the sn-1 position of sn-glycerol 3-phosphate to form 1-acyl-sn-glycerol 3-phosphate (lysophosphatidic acid or LPA). The next three steps are localized to the endoplasmic reticulum membrane. The enzyme 1-acyl-sn-glycerol-3-phosphate acyltransferase converts LPA into phosphatidic acid (1,2-diacyl-sn-glycerol 3-phosphate) by esterifying an acyl-group to the sn-2 position of the glycerol backbone. Next, magnesium-dependent phosphatidate phosphatase catalyzes the conversion of phosphatidic acid into diacylglycerol. Last, the enzyme diacylglycerol O-acyltransferase synthesizes triacylglycerol from diacylglycerol and a fatty acyl-CoA.

Steps:
1. NADH + Dihydroxyacetone phosphate + Hydrogen Ion => NAD + Glycerol 3-phosphate; enzyme: Glycerol-3-phosphate dehydrogenase [NAD(+)], cytoplasmic (GPD1)
2. Linoleoyl-CoA + Glycerol 3-phosphate => Coenzyme A + LPA(18:2(9Z,12Z)/0:0); enzyme: Glycerol-3-phosphate acyltransferase 1, mitochondrial (GPAM)
3. LPA(18:2(9Z,12Z)/0:0) + Palmitoleyl-CoA => Coenzyme A + PA(18:2(9Z,12Z)/16:1(9Z)); enzyme: 1-acyl-sn-glycerol-3-phosphate acyltransferase alpha (AGPAT1)
4. Water + PA(18:2(9Z,12Z)/16:1(9Z)) => DG(18:2(9Z,12Z)/16:1(9Z)/0:0) + Phosphate; enzyme: Phosphatidate phosphatase LPIN1 (LPIN1)
5. DG(18:2(9Z,12Z)/16:1(9Z)/0:0) + Adrenoyl-CoA => Coenzyme A + TG(18:2(9Z,12Z)/16:1(9Z)/22:4(7Z,10Z,13Z,16Z)); enzyme: Diacylglycerol O-acyltransferase 1 (DGAT1)

Linked pathways:
Glycolysis via Dihydroxyacetone phosphate

Proteins:
Glycerol-3-phosphate acyltransferase 1, mitochondrial (GPAM, Q9HCL2); Glycerol-3-phosphate dehydrogenase [NAD(+)], cytoplasmic (GPD1, P21695); 1-acyl-sn-glycerol-3-phosphate acyltransferase alpha (AGPAT1, Q99943); Diacylglycerol O-acyltransferase 1 (DGAT1, O75907); Phosphatidate phosphatase LPIN1 (LPIN1, Q14693)

Metabolites:
Adrenoyl-CoA; Coenzyme A; DG(18:2(9Z,12Z)/16:1(9Z)/0:0); Dihydroxyacetone phosphate; Glycerol 3-phosphate; Hydrogen Ion; LPA(18:2(9Z,12Z)/0:0); Linoleoyl-CoA; NAD; NADH; PA(18:2(9Z,12Z)/16:1(9Z)); Palmitoleyl-CoA; Phosphate; TG(18:2(9Z,12Z)/16:1(9Z)/22:4(7Z,10Z,13Z,16Z)); Water

References:
PMID 18238778, PMID 21873652, PMID 16214399, PMID 8944226, PMID 24549054, PMID 7772607, PMID 14702039, PMID 17974005

Pathway: De Novo Triacylglycerol Biosynthesis TG(18:2(9Z,12Z)/16:1(9Z)/22:4(7Z,10Z,13Z,16Z)) (SMP0024218, PW025093)